Nucleotide Metabolism in Phascolarctobacterium succinatutens YIT 12067
Subsystem of Phascolarctobacterium succinatutens YIT 12067 (petemeng/metagenomics-best-practices), a genome-scale metabolic model of Phascolarctobacterium succinatutens YIT 12067. It holds 3 reactions and 3 genes.
The model file names no subsystems; reactions are grouped by the subsystem or pathway that their identifiers have in BiGG, VMH, KEGG or MetaCyc, so a group may be only a fragment of its pathway.

1. adenylate kinase (Inorganic triphosphate) (ADK2), EC 2.7.4.3
   AMP + triphosphate(5-) <-> ADP + Diphosphate  (cytosol)
   Genes: 626939.3.peg.949
   MetaNetX MNXR480

2. Phosphoribosylaminoimidazole carboxylase (AIRC4), EC 4.1.1.21
   5-amino-1-(5-phospho-D-ribosyl)imidazole + ATP + Bicarbonate -> 5-amino-1-(5-phospho-D-ribosyl)imidazole-4-carboxylate + ADP + proton + hydrogenphosphate  (cytosol)
   Genes: 626939.3.1547_22.peg
   MetaNetX MNXR79878

3. CTP Synthase (NH3) (CTPS1), EC 6.3.4.2
   ATP + Ammonium + UTP -> ADP + CTP + 2 proton + hydrogenphosphate  (cytosol)
   Genes: 626939.3.peg.1516
   Rhea 16600; KEGG R00571; MetaNetX MNXR96944